AGORA2 Escherichia coli KTE124: Flavonoid, isoflavonoid, and polyphenol metabolism
Organism: Escherichia coli KTE124
23 reactions and 21 genes.

reaction | equation | compartment | EC | gene rule | PMID
AMZMT: S-Adenosyl-L-methionine:zymosterol C-methyltransferase | S-Adenosyl-L-methionine + zymosterol <-> S-Adenosyl-L-homocysteine + Fecosterol + H+ | cytosol | - | WP_000816232.1 or WIM_RS08875 | -
CARTNLMT: S-Adenosyl-L-methionine: Cycloartenol Methyltransferase | S-Adenosyl-L-methionine + Cycloartenol <-> 24-Methylenecycloartanol + S-Adenosyl-L-homocysteine + H+ | cytosol | - | WP_000816232.1 or WIM_RS08875 | -
CCLYSMT: S-Adenosyl-L-methionine:cytochrome-c-L-lysine N6-methyltransferase | Protein N6,N6-dimethyl-L-lysine + S-Adenosyl-L-methionine <-> Protein N6,N6,N6-trimethyl-L-lysine + S-Adenosyl-L-homocysteine | cytosol | - | WIM_RS11565 | -
CLYSMT: S-Adenosyl-L-methionine:calmodulin-L-lysine N6-methyltransferase | S-Adenosyl-L-methionine + Calmodulin L-lysine <-> S-Adenosyl-L-homocysteine + Calmodulin N6-methyl-L-lysine + H+ | cytosol | - | WIM_RS11565 | -
MDHHTMT: S-adenosyl-L-methionine:16-methoxy-2,3-dihydro-3-hydroxytabersonine N-methyltransferase | 16-Methoxy-2,3-dihydro-3-hydroxytabersonine + S-Adenosyl-L-methionine <-> S-Adenosyl-L-homocysteine + Deacetoxyvindoline + H+ | cytosol | - | WP_000805462.1 or WIM_RS22420 | -
SMTHFMT: S-Adenosyl-L-methionine:5,7,4-trihydroxyflavone 4-O-methyltransferase | S-Adenosyl-L-methionine + Apigenin <-> Acacetin + S-Adenosyl-L-homocysteine + H+ | cytosol | - | WP_000098896.1 or WIM_RS14930 | -
HCCOAHCLT: hydroxycinnamoyl-CoA:anthocyanidin 3,5-diglucoside 5-O-glucoside-6-O-hydroxycinnamoyltransferase | Caffeoyl-CoA + Pelargonidin 3,5-di-beta-D-glucoside <-> CoA + H+ + Pelargonidin 3-glucoside 5-caffeoylglucoside | cytosol | - | WIM_RS04095 | -
HCCOAHCMLT: hydroxycinnamoyl-CoA:anthocyanidin 3,5-diglucoside 5-O-glucoside-6-O-hydroxycinnamoyltransferase | Caffeoyl-CoA + Delphinidin 3,5-diglucoside <-> CoA + Delphinidin 3-glucoside 5-caffoyl-glucoside + H+ | cytosol | - | WIM_RS04095 | -
HCCOAHCT: hydroxycinnamoyl-CoA:anthocyanidin 3,5-diglucoside 5-O-glucoside-6-O-hydroxycinnamoyltransferase | 4-coumaroyl-CoA(4-) + Pelargonidin 3,5-di-beta-D-glucoside <-> Pelargonidin 3-O-beta-D-glucoside 5-O-(6-coumaroyl-beta-D-glucoside) + CoA | cytosol | - | WIM_RS04095 | -
HCLCOAHCT: hydroxycinnamoyl-CoA:anthocyanidin 3,5-diglucoside 5-O-glucoside-6-O-hydroxycinnamoyltransferase | 4-coumaroyl-CoA(4-) + Delphinidin 3,5-diglucoside <-> Delphinidin 3-O-beta-D-glucoside 5-O-(6-coumaroyl-beta-D-glucoside) + CoA | cytosol | - | WIM_RS04095 | -
HCMLCOAHCLT: hydroxycinnamoyl-CoA:anthocyanidin 3,5-diglucoside 5-O-glucoside-6-O-hydroxycinnamoyltransferase | Caffeoyl-CoA + Cyanin <-> Cyanidin 3-glucoside 5-caffeoylglucoside + CoA + H+ | cytosol | - | WIM_RS04095 | -
HCMLCOAHCT: hydroxycinnamoyl-CoA:anthocyanidin 3,5-diglucoside 5-O-glucoside-6-O-hydroxycinnamoyltransferase | 4-coumaroyl-CoA(4-) + Cyanin <-> Cyanidin 3-O-beta-D-glucoside 5-O-(6-coumaroyl-beta-D-glucoside) + CoA | cytosol | - | WIM_RS04095 | -
KVTNHHL: Kievitone-hydrate hydro-lyase | Kievitone hydrate <-> H2O + Kievitone | cytosol | - | WIM_RS16870 | -
MBFRLAAH: 4-Methylumbelliferyl-acetate acylhydrolase | 4-Methylumbelliferyl acetate + H2O <-> Acetate + H+ + Hymecromone | cytosol | - | WP_000801819.1 or WIM_RS20815 | -
MCOAMT: Malonyl-CoA:anthranilate N-malonyltransferase | anthranilate + Malonyl-CoA <-> CoA + N-Malonylanthranilate | cytosol | - | WP_001186653.1 or WIM_RS22270 | -
MNDLTOR: (R)-mandelate:NAD+ 2-oxidoreductase | NAD+ + (R)-Mandelate <-> Benzoylformate + H+ + NADH | cytosol | - | WIM_RS05750 or WP_001289179.1 or WP_000799949.1 | -
QRCTNOR: quercetin:oxygen 2,3-oxidoreductase (decyclizing) | O2 + Quercetin <-> 2-Protocatechoylphloroglucinolcarboxylate + carbon monoxide | cytosol | - | WP_000639816.1 | -
RCTRNLOR: (R)-(+)-Citronellal:NAD+ Oxidoreductase | H2O + NAD+ + (R)-(+)-Citronellal <-> Citronellate + 2 H+ + NADH | cytosol | - | WP_000799949.1 or WP_001289179.1 or WIM_RS05750 | -
SCTRNLOR: (S)-(-)-Citronellal:NAD+ Oxidoreductase | H2O + NAD+ + (S)-3,7-Dimethyloct-6-enal <-> Citronellate + 2 H+ + NADH | cytosol | - | WP_000799949.1 or WP_001289179.1 or WIM_RS05750 | -
TMCOR: thiomorpholine-3-carboxylate:NADP+ 5,6-oxidoreductase | NADP+ + Thiomorpholine 3-carboxylate <-> 3,4-Dehydrothiomorpholine-3-carboxylate + H+ + NADPH | cytosol | - | WIM_RS18760 or WP_001179443.1 | -
TMRPNCOR: thiomorpholine-3-carboxylate:NAD+ 5,6-oxidoreductase | NAD+ + Thiomorpholine 3-carboxylate <-> 3,4-Dehydrothiomorpholine-3-carboxylate + H+ + NADH | cytosol | - | WIM_RS18760 or WP_001179443.1 | -
VXNTHNNI: violaxanthin-neoxanthin isomerase (epoxide-opening) | Violaxanthin <-> Neoxanthin | cytosol | - | WIM_RS23130 or WIM_RS19650 | -
VXTHNNXI: violaxanthin-neoxanthin isomerase (epoxide-opening) | 9-cis-Neoxanthin <-> 9-cis-Violaxanthin | cytosol | - | WIM_RS19650 or WIM_RS23130 | -